blankName (JBiaggi/GECKO): Glycolysis/Gluconeogenesis
Organism: Yarrowia lipolytica CLIB122
42 reactions and 27 genes.

1. acetyl-CoA synthetase nuclear
   acetate [nucleus] + ATP [nucleus] + coenzyme A [nucleus] + 0.00213856 prot_Q6C2Q5 [cytoplasm] => acetyl-CoA [nucleus] + AMP [nucleus] + diphosphate [nucleus]
   Genes: YALI0F05962g Closed in the default model.

2. alcohol dehydrogenase (ethanol to acetaldehyde)
   NAD + ethanol + 0.003425 prot_Q6CGX5 => H+_p+1 + NADH + acetaldehyde  (cytoplasm)
   Genes: YALI0A15147g

3. diphosphoglyceromutase (reversible)
   H+_p+1 + 2,3-bisphospho-D-glyceric acid + 1.39512 prot_Q6CFX7 => 1,3-bisphospho-D-glycerate  (cytoplasm)
   Genes: YALI0B02728g

4. diphosphoglyceromutase
   1,3-bisphospho-D-glycerate + 6.32824 prot_Q6CFX7 => H+_p+1 + 2,3-bisphospho-D-glyceric acid  (cytoplasm)
   Genes: YALI0B02728g

5. glyceraldehyde-3-phosphate dehydrogenase (reversible)
   H+_p+1 + NADH + 1,3-bisphospho-D-glycerate + 0.115421 prot_Q6CCU7 => NAD + phosphate + glyceraldehyde 3-phosphate  (cytoplasm)
   Genes: YALI0C06369g

6. triose-phosphate isomerase (reversible)
   glyceraldehyde 3-phosphate + 0.182849 prot_Q6C2T9 => dihydroxyacetone phosphate  (cytoplasm)
   Genes: YALI0F05214g

7. triose-phosphate isomerase
   dihydroxyacetone phosphate + 0.0148944 prot_Q6C2T9 => glyceraldehyde 3-phosphate  (cytoplasm)
   Genes: YALI0F05214g

8. fructose-bisphosphate aldolase (reversible)
   dihydroxyacetone phosphate + glyceraldehyde 3-phosphate + 0.77654 prot_Q6C4K5 => D-fructose 1,6-bisphosphate  (cytoplasm)
   Genes: YALI0E26004g

9. fructose-bisphosphatase
   H2O + D-fructose 1,6-bisphosphate + 2.08039 prot_Q6CGV1 => D-fructose 6-phosphate + phosphate  (cytoplasm)
   Genes: YALI0A15972g

10. glucose-6-phosphate isomerase (reversible)
   D-fructose 6-phosphate + 0.0264714 prot_Q6C2I1 => D-glucose 6-phosphate  (cytoplasm)
   Genes: YALI0F07711g

11. glucose-6-phosphate isomerase
   D-glucose 6-phosphate + 0.00622293 prot_Q6C2I1 => D-fructose 6-phosphate  (cytoplasm)
   Genes: YALI0F07711g

12. phosphofructokinase
   ATP + D-fructose 6-phosphate + 0.0807291 prot_P59680 => H+_p+1 + ADP + D-fructose 1,6-bisphosphate  (cytoplasm)
   Genes: YALI0D16357g

13. pyruvate decarboxylase (acetoin-forming)
   H+_p+1 + acetaldehyde + pyruvate + 0.0841787 prot_Q6C9L5 => (R)-acetoin + carbon dioxide  (cytoplasm)
   Genes: YALI0D10131g

14. pyruvate decarboxylase (acetoin-forming)
   H+_p+1 + acetaldehyde + pyruvate + 0.088858 prot_Q6CA04 => (R)-acetoin + carbon dioxide  (cytoplasm)
   Genes: YALI0D06930g

15. pyruvate kinase
   H+_p+1 + phosphoenolpyruvate + ADP + 0.0678496 prot_P30614 => ATP + pyruvate  (cytoplasm)
   Genes: YALI0F09185g

16. fructose-bisphosphate aldolase
   D-fructose 1,6-bisphosphate + 0.172102 prot_Q6C4K5 => dihydroxyacetone phosphate + glyceraldehyde 3-phosphate  (cytoplasm)
   Genes: YALI0E26004g

17. glyceraldehyde-3-phosphate dehydrogenase
   NAD + phosphate + glyceraldehyde 3-phosphate + 0.0717321 prot_Q6CCU7 => H+_p+1 + NADH + 1,3-bisphospho-D-glycerate  (cytoplasm)
   Genes: YALI0C06369g

18. phosphoglycerate kinase
   ADP + 1,3-bisphospho-D-glycerate + 0.0129132 prot_P29407 => ATP + 3-phosphoglycerate  (cytoplasm)
   Genes: YALI0D12400g

19. phosphoglycerate kinase (reversible)
   ATP + 3-phosphoglycerate + 0.0351318 prot_P29407 => ADP + 1,3-bisphospho-D-glycerate  (cytoplasm)
   Genes: YALI0D12400g

20. phosphoglycerate mutase
   3-phosphoglycerate + 0.0144439 prot_Q6CFX7 => 2-phospho-D-glyceric acid  (cytoplasm)
   Genes: YALI0B02728g

21. enolase
   2-phospho-D-glyceric acid + 0.50396 prot_Q6C1F3 => phosphoenolpyruvate + H2O  (cytoplasm)
   Genes: YALI0F16819g

22. enolase (reversible)
   phosphoenolpyruvate + H2O + 0.385693 prot_Q6C1F3 => 2-phospho-D-glyceric acid  (cytoplasm)
   Genes: YALI0F16819g

23. phosphoglycerate mutase (reversible)
   2-phospho-D-glyceric acid + 1.21443 prot_Q6CFX7 => 3-phosphoglycerate  (cytoplasm)
   Genes: YALI0B02728g

24. phosphoglucomutase
   D-glucose 6-phosphate + 2.0542 prot_Q6C7B8 => D-glucose 1-phosphate  (cytoplasm)
   Genes: YALI0E02090g

25. phosphoglucomutase (reversible)
   D-glucose 1-phosphate + 1.24272 prot_Q6C7B8 => D-glucose 6-phosphate  (cytoplasm)
   Genes: YALI0E02090g

26. aldehyde dehydrogenase (acetaldehyde, NADP)
   acetaldehyde + H2O + NADP(+) + 1.19489 prot_Q6CD79 => 2 H+_p+1 + acetate + NADPH  (cytoplasm)
   Genes: YALI0C03025g Closed in the default model.

27. acetyl-CoA synthetase
   ATP + acetate + coenzyme A + 0.00213856 prot_Q6C2Q5 => diphosphate + acetyl-CoA + AMP  (cytoplasm)
   Genes: YALI0F05962g

28. acetaldehyde dehydrogenase
   NAD + acetaldehyde + H2O + 2.17898 prot_Q6C9V7 => H+_p+1 + NADH + acetate  (cytoplasm)
   Genes: YALI0D07942g Closed in the default model.

29. acetaldehyde dehydrogenase
   NAD + acetaldehyde + H2O + 1.70979 prot_Q6C2W9 => H+_p+1 + NADH + acetate  (cytoplasm)
   Genes: YALI0F04444g Closed in the default model.

30. acetaldehyde condensation
   2 acetaldehyde + 7.01179 prot_Q6C9L5 => (R)-acetoin  (cytoplasm)
   Genes: YALI0D10131g

31. acetaldehyde condensation
   2 acetaldehyde + 2.51248 prot_Q6CA04 => (R)-acetoin  (cytoplasm)
   Genes: YALI0D06930g

32. alcohol dehydrogenase (ethanol to acetaldehyde)
   NAD + ethanol + 0.00343102 prot_Q6CGT5 => H+_p+1 + NADH + acetaldehyde  (cytoplasm)
   Genes: YALI0A16379g

33. alcohol dehydrogenase (ethanol to acetaldehyde)
   NAD + ethanol + 0.00343778 prot_Q6C7T0 => H+_p+1 + NADH + acetaldehyde  (cytoplasm)
   Genes: YALI0D25630g

34. alcohol dehydrogenase (ethanol to acetaldehyde)
   NAD + ethanol + 0.00347722 prot_Q6C6P0 => H+_p+1 + NADH + acetaldehyde  (cytoplasm)
   Genes: YALI0E07766g

35. alcohol dehydrogenase (ethanol to acetaldehyde)
   NAD + ethanol + 0.00345509 prot_F2Z678 => H+_p+1 + NADH + acetaldehyde  (cytoplasm)
   Genes: YALI0E17787g

36. aldehyde dehydrogenase (acetylaldehyde, NAD)
   H2O [mitochondrion] + NAD [mitochondrion] + acetaldehyde [mitochondrion] + 0.0654201 prot_Q6C7J6 [cytoplasm] => acetate [mitochondrion] + 2 H+_p+1 [mitochondrion] + NADH [mitochondrion]
   Genes: YALI0E00264g

37. acetyl-CoA synthetase
   acetate [mitochondrion] + ATP [mitochondrion] + coenzyme A [mitochondrion] + 0.00213856 prot_Q6C2Q5 [cytoplasm] => diphosphate [mitochondrion] + AMP [mitochondrion] + acetyl-CoA [mitochondrion]
   Genes: YALI0F05962g Closed in the default model.

38. mitochondrial alcohol dehydrogenase
   acetaldehyde [mitochondrion] + H+_p+1 [mitochondrion] + NADH [mitochondrion] + 0.406702 prot_Q6BZZ4 [cytoplasm] => NAD [mitochondrion] + ethanol [mitochondrion]
   Genes: YALI0F29623g

39. aldehyde dehydrogenase (acetylaldehyde, NADP)
   NADP(+) [mitochondrion] + H2O [mitochondrion] + acetaldehyde [mitochondrion] + 0.0654201 prot_Q6C7J6 [cytoplasm] => NADPH [mitochondrion] + acetate [mitochondrion] + 2 H+_p+1 [mitochondrion]
   Genes: YALI0E00264g Closed in the default model.

40. hexokinase (D-glucose:ATP)
   ATP + D-glucose + 9.84265 prot_F2Z672 => H+_p+1 + ADP + D-glucose 6-phosphate  (cytoplasm)
   Genes: YALI0B22308g

41. hexokinase (D-glucose:ATP)
   ATP + D-glucose + 0.0971944 prot_Q6C5S9 => H+_p+1 + ADP + D-glucose 6-phosphate  (cytoplasm)
   Genes: YALI0E15488g

42. phosphoenolpyruvate carboxykinase
   ATP + oxaloacetate + 0.453501 prot_Q6CBN4 => phosphoenolpyruvate + ADP + carbon dioxide  (cytoplasm)
   Genes: YALI0C16995g

Genes: YALI0F05214g, YALI0F05962g, YALI0A15147g, YALI0A16379g, YALI0D25630g, YALI0E07766g, YALI0E17787g, YALI0F29623g, YALI0C03025g, YALI0E00264g, YALI0D07942g, YALI0F04444g, YALI0B02728g, YALI0F16819g, YALI0A15972g, YALI0E26004g, YALI0F07711g, YALI0C06369g, YALI0B22308g, YALI0E15488g, YALI0C16995g, YALI0D16357g, YALI0E02090g, YALI0D12400g, YALI0D10131g, YALI0D06930g, YALI0F09185g